Cardiolipin Biosynthesis CL(i-13:0/a-15:0/a-17:0/i-12:0)[rac] (PW369900)

Organism: Homo sapiens
Category: Metabolic

Summary
Cardiolipin (CL) is an important component of the inner mitochondrial membrane where it constitutes about 20% of the total lipid composition. It is essential for the optimal function of numerous enzymes that are involved in mitochondrial energy metabolism (Wikipedia). Cardiolipin biosynthesis occurs mainly in the mitochondria, but there also exists an alternative synthesis route for CDP-diacylglycerol that takes place in the endoplasmic reticulum. This second route may supplement this pathway. All membrane-localized enzymes are coloured dark green in the image. First, dihydroxyacetone phosphate (or glycerone phosphate) from glycolysis is used by the cytosolic enzyme glycerol-3-phosphate dehydrogenase [NAD(+)] to synthesize sn-glycerol 3-phosphate. Second, the mitochondrial outer membrane enzyme glycerol-3-phosphate acyltransferase esterifies an acyl-group to the sn-1 position of sn-glycerol 3-phosphate to form 1-acyl-sn-glycerol 3-phosphate (lysophosphatidic acid or LPA). Third, the enzyme 1-acyl-sn-glycerol-3-phosphate acyltransferase converts LPA into phosphatidic acid (PA or 1,2-diacyl-sn-glycerol 3-phosphate) by esterifying an acyl-group to the sn-2 position of the glycerol backbone. PA is then transferred to the inner mitochondrial membrane to continue cardiolipin synthesis. Fourth, magnesium-dependent phosphatidate cytidylyltransferase catalyzes the conversion of PA into CDP-diacylglycerol. Fifth, CDP-diacylglycerol--glycerol-3-phosphate 3-phosphatidyltransferase synthesizes phosphatidylglycerophosphate (PGP). Sixth, phosphatidylglycerophosphatase and protein-tyrosine phosphatase dephosphorylates PGP to form phosphatidylglycerol (PG). Last, cardiolipin synthase catalyzes the synthesis of cardiolipin by transferring a phosphatidyl group from a second CDP-diacylglycerol to PG. It requires a divalent metal cation cofactor.

Reactions among these elements
1. Dihydroxyacetone phosphate + NADH => Glycerol 3-phosphate + NAD; enzyme: Glycerol-3-phosphate dehydrogenase [NAD(+)], cytoplasmic (GPD1)
2. Isotridecanoyl-CoA + Glycerol 3-phosphate => Coenzyme A + LysoPA(i-13:0/0:0); enzyme: Glycerol-3-phosphate acyltransferase (GPAM)
3. LysoPA(i-13:0/0:0) + Anteisopentadecanoyl-CoA => PA(i-13:0/a-15:0) + Coenzyme A; enzyme: 1-Acyl-sn-glycerol-3-phosphate acyltransferase epsilon (AGPAT5)
4. Cytidine triphosphate + PA(i-13:0/a-15:0) => Pyrophosphate + CDP-DG(i-13:0/a-15:0); enzyme: Phosphatidate cytidylyltransferase 2 (CDS2)
5. CDP-DG(i-13:0/a-15:0) + Glycerol 3-phosphate => PGP(i-13:0/a-15:0) + Cytidine monophosphate; enzyme: CDP-diacylglycerol--glycerol-3-phosphate 3-phosphatidyltransferase, mitochondrial (PGS1)

Proteins
Glycerol-3-phosphate dehydrogenase [NAD(+)], cytoplasmic (GPD1, P21695); 1-Acyl-sn-glycerol-3-phosphate acyltransferase epsilon (AGPAT5, Q9NUQ2); Phosphatidate cytidylyltransferase 2 (CDS2, O95674); CDP-diacylglycerol--glycerol-3-phosphate 3-phosphatidyltransferase, mitochondrial (PGS1, Q32NB8); Phosphatidylglycerophosphatase and protein-tyrosine phosphatase 1 (PTPMT1, Q8WUK0); Cardiolipin synthase (CRLS1, Q9UJA2); Glycerol-3-phosphate acyltransferase

Genes in the diagram
GPAM

Metabolites
Anteisopentadecanoyl-CoA; CDP-DG(a-17:0/i-12:0); CDP-DG(i-13:0/a-15:0); Coenzyme A; Cytidine monophosphate; Cytidine triphosphate; Dihydroxyacetone phosphate; Glycerol 3-phosphate; Hydrogen Ion; Isotridecanoyl-CoA; LysoPA(i-13:0/0:0); NAD; NADH; PA(i-13:0/a-15:0); PG(16:0/16:0); PGP(i-13:0/a-15:0); Phosphate; Pyrophosphate; Water

References
PMID 16678169, PMID 21173190, PMID 22409430, PMID 16460752